# Vancomycin resistance - Rhodococcus sp. DMU1
KEGG pathway rhdm01502
Organism: Rhodococcus sp. DMU1 (Prokaryotes > Bacteria > Actinomycetota > Rhodococcus)
The steps and any description are KEGG's general ones. This genome's genes are matched to them by orthology.
Only part of this genome's gene assignments is listed here.
Class: Human Diseases > Drug resistance: antimicrobial

[Genes]
- murG (HFP48_15895): UDP-N-acetylglucosamine--N-acetylmuramyl-(pentapeptide) pyrophosphoryl-undecaprenol N-acetylglucosamine transferase [K02563; EC 2.4.1.227]
